Aliivibrio_sp_A13_bc59_testmultiplegenomes (TheMEMOLab/SalmonMicrobialGenomeAtlas_SMGA): Unassigned
Organism: an organism or community that the file does not name
4 reactions and 3 genes.

- Propinol adenylate + CoA ⇌ AMP + H+ + Propanoyl-CoA in the cytosol. Propinol Adenylate:Coa Ligase (AMP-Forming) Ec:6.2.1.17 Ec:6.2.1.1, encoded by Aliivibrio_sp._A13_bc59__testmultiplegenomes.RAST.CDS.2124.
- ATP + D-glycerate → 3-Phospho-D-glycerate + ADP + H+ in the cytosol. ATP:(R)-Glycerate 3-Phosphotransferase Ec:2.7.1.31, encoded by Aliivibrio_sp._A13_bc59__testmultiplegenomes.RAST.CDS.2743.
- Isocitrate + NADP+ ⇌ oxalatosuccinate(3-) + H+ + NADPH in the cytosol. Isocitrate:NADP+ Oxidoreductase (Decarboxylating) Ec:1.1.1.42, encoded by Aliivibrio_sp._A13_bc59__testmultiplegenomes.RAST.CDS.1510.
- oxalatosuccinate(3-) + H+ → 2-Oxoglutarate + CO2 in the cytosol. Oxalosuccinate:NADP+ Oxidoreductase (Decarboxylating) Ec:1.1.1.42, encoded by Aliivibrio_sp._A13_bc59__testmultiplegenomes.RAST.CDS.1510.